One subsystem of iUMN146_1321 (pascalaldo/bigg_models_data), a genome-scale metabolic model of an organism or community that the file does not name: 228 reactions and 180 genes (part 2 of 2).

109. coproporphyrinogen oxidase (O2 required), EC 1.3.3.3
   Coproporphyrinogen III + O2 + 2 H+ -> Protoporphyrinogen IX + 2 H2O + 2 CO2  (cytosol)
   Genes: UM146_04450

110. protoporphyrinogen oxidase (aerobic), EC 1.3.3.4
   Protoporphyrinogen IX + 1.5 O2 -> Protoporphyrin + 3 H2O  (cytosol)
   Genes: UM146_19505

111. protoporphyrinogen oxidase (anaerobic), EC 1.3.3.4
   Protoporphyrinogen IX + 3 Fumarate -> Protoporphyrin + 3 Succinate  (cytosol)
   Genes: UM146_19505

112. Oxygen Independent coproporphyrinogen-III oxidase, EC 1.3.98.3, 1.3.99.22
   2 S-Adenosyl-L-methionine + Coproporphyrinogen III -> Protoporphyrinogen IX + 2 L-Methionine + 2 5'-Deoxyadenosine + 2 CO2  (cytosol)
   Genes: UM146_19570

113. O-Phospho-4-hydroxy-L-threonine:2-oxoglutarate aminotransferase, EC 2.6.1.52
   2-Oxo-3-hydroxy-4-phosphobutanoate + L-Glutamate <-> 2-Oxoglutarate + O-Phospho-4-hydroxy-L-threonine  (cytosol)
   Genes: UM146_13015

114. 2-succinyl-5-enolpyruvyl-6-hydroxy-3-cyclohexene-1-carboxylate synthase, EC 2.2.1.9
   H+ + Isochorismate + 2-Oxoglutarate -> 2-succinyl-5-enolpyruvyl-6-hydroxy-3-cyclohexene-1-carboxylate + CO2  (cytosol)
   Genes: UM146_05475

115. 2-succinyl-6-hydroxy-2,4-cyclohexadiene 1-carboxylate synthase, EC 4.2.99.20
   2-succinyl-5-enolpyruvyl-6-hydroxy-3-cyclohexene-1-carboxylate -> 2-Succinyl-6-hydroxy-2,4-cyclohexadiene-1-carboxylate + Pyruvate  (cytosol)
   Genes: UM146_05480

116. O-succinylbenzoate-CoA synthase, EC 4.2.1.113
   2-Succinyl-6-hydroxy-2,4-cyclohexadiene-1-carboxylate -> H2O + o-Succinylbenzoate  (cytosol)
   Genes: UM146_05490

117. o-succinylbenzoate-CoA ligase, EC 6.2.1.26
   o-Succinylbenzoate + ATP + CoA -> O-Succinylbenzoyl-CoA + AMP + Diphosphate  (cytosol)
   Genes: UM146_05495

118. 1,4-dihydroxy-2-napthoyl-CoA synthase
   H+ + O-Succinylbenzoyl-CoA -> H2O + 1,4-dihydroxy-2-napthoyl-CoA  (cytosol)
   Genes: UM146_05485

119. 1,4-dihydroxy-2-napthoyl-CoA thioesterase
   1,4-dihydroxy-2-napthoyl-CoA + H2O -> CoA + H+ + 1,4-Dihydroxy-2-naphthoate  (cytosol)
   Genes: UM146_13945

120. naphthoate synthase, EC 4.1.3.36
   O-Succinylbenzoyl-CoA -> CoA + 1,4-Dihydroxy-2-naphthoate  (cytosol)
   Genes: UM146_05485

121. 4-Hydroxy-L-threonine synthase, EC 4.2.3, 4.2.3.1
   H2O + O-Phospho-4-hydroxy-L-threonine -> Phosphate + 4-Hydroxy-L-threonine  (cytosol)
   Genes: UM146_22795

122. 4-Hydroxy-L-threonine kinase, EC 2.7.1
   4-Hydroxy-L-threonine + ATP -> H+ + O-Phospho-4-hydroxy-L-threonine + ADP  (cytosol)
   Genes: UM146_22790

123. 4-amino-2-methyl-5-phosphomethylpyrimidine synthetase
   H2O + NAD+ + 5-amino-1-(5-phospho-D-ribosyl)imidazole -> 4-Amino-2-methyl-5-phosphomethylpyrimidine + 2 Formate + NADH + 3 H+  (cytosol)
   Genes: UM146_16695

124. phosphomethylpyrimidine kinase, EC 2.7.4.7
   4-Amino-2-methyl-5-phosphomethylpyrimidine + ATP -> ADP + 2-Methyl-4-amino-5-hydroxymethylpyrimidine diphosphate  (cytosol)
   Genes: UM146_06275

125. 2-Methyl-4-amino-5-hydroxymethylpyrimidine diphosphatase
   2-Methyl-4-amino-5-hydroxymethylpyrimidine diphosphate + H2O -> Phosphate + 4-Amino-2-methyl-5-phosphomethylpyrimidine + H+  (cytosol)
   Genes: UM146_15125 or UM146_11645

126. aspartate 1-decarboxylase, EC 4.1.1.11, 4.1.1.15
   L-Aspartate + H+ -> beta-Alanine + CO2  (cytosol)
   Genes: UM146_23460

127. pantothenate synthase, EC 6.3.2.1
   beta-Alanine + (R)-Pantoate + ATP -> (R)-Pantothenate + AMP + Diphosphate + H+  (cytosol)
   Genes: UM146_23470

128. pantothenate kinase, EC 2.7.1.33
   (R)-Pantothenate + ATP -> D-4'-Phosphopantothenate + H+ + ADP  (cytosol)
   Genes: UM146_16615

129. phosphopantothenate-cysteine ligase, EC 6.3.2.5
   D-4'-Phosphopantothenate + CTP + L-Cysteine -> N-((R)-4-Phosphopantothenoyl)-L-cysteine + CMP + Diphosphate + H+  (cytosol)
   Genes: UM146_18350

130. phosphopantothenoylcysteine decarboxylase, EC 4.1.1.36
   N-((R)-4-Phosphopantothenoyl)-L-cysteine + H+ -> CO2 + Pantetheine 4'-phosphate  (cytosol)
   Genes: UM146_18350

131. pantetheine-phosphate adenylyltransferase, EC 2.7.7.3
   Pantetheine 4'-phosphate + H+ + ATP -> Dephospho-CoA + Diphosphate  (cytosol)
   Genes: UM146_18325

132. dephospho-CoA kinase, EC 2.7.1.24
   Dephospho-CoA + ATP -> CoA + H+ + ADP  (cytosol)
   Genes: UM146_23300

133. triphosphoribosyl-dephospho-CoA synthase, EC 2.4.2.52
   Dephospho-CoA + ATP -> 2'-(5''-triphosphoribosyl)-3'-dephospho-CoA + Adenine  (cytosol)
   Genes: UM146_14445

134. L-aspartate oxidase
   L-Aspartate + Ubiquinone-8 -> Iminoaspartate + Ubiquinol-8 + H+  (cytosol)
   Genes: UM146_03845

135. quinolinate synthase, EC 2.5.1.72
   Iminoaspartate + Dihydroxyacetone phosphate -> Phosphate + 2 H2O + Quinolinate  (cytosol)
   Genes: UM146_13905

136. nicotinate-nucleotide diphosphorylase (carboxylating), EC 2.4.2.19
   Quinolinate + 2 H+ + 5-Phospho-alpha-D-ribose 1-diphosphate -> CO2 + Diphosphate + Nicotinate D-ribonucleotide  (cytosol)
   Genes: UM146_23325

137. Nicotinate-nucleotide dimethylbenzimidazole phosphoribosyltransferase, EC 2.4.2.21
   5,6-Dimethylbenzimidazole + Nicotinate D-ribonucleotide -> Nicotinate + N1-(5-Phospho-alpha-D-ribosyl)-5,6-dimethylbenzimidazole + H+  (cytosol)
   Genes: UM146_07045

138. alpha-ribazole 5-phosphate phosphatase, EC 3.1.3.73
   H2O + N1-(5-Phospho-alpha-D-ribosyl)-5,6-dimethylbenzimidazole -> Phosphate + N1-(alpha-D-ribosyl)-5,6-dimethylbenzimidazole  (cytosol)
   Genes: UM146_14325

139. Adenosylcobalamin 5'-phosphate synthase, EC 2.7.8.26
   N1-(alpha-D-ribosyl)-5,6-dimethylbenzimidazole + Adenosine-GDP-cobinamide -> Adenosylcobalamin + H+ + GMP  (cytosol)
   Genes: UM146_07040

140. cob(I)alamin adenosyltransferase, EC 2.5.1.17
   Cob(I)alamin + H+ + ATP <-> Adenosylcobalamin + Inorganic triphosphate  (cytosol)
   Genes: UM146_10435

141. Cobinamide adenyltransferase, EC 2.5.1.17
   Cobinamide + ATP + H+ <-> Adenosyl cobinamide + Inorganic triphosphate  (cytosol)
   Genes: UM146_10435

142. Adenosyl cobinamide kinase, EC 2.7.1.156
   Adenosyl cobinamide + ATP -> ADP + H+ + Adenosyl cobinamide phosphate  (cytosol)
   Genes: UM146_07035

143. Adenosyl cobinamide phosphate guanyltransferase, EC 2.7.7.62
   GTP + H+ + Adenosyl cobinamide phosphate -> Diphosphate + Adenosine-GDP-cobinamide  (cytosol)
   Genes: UM146_07035

144. Adenosylcobalamin phosphate synthase
   Adenosine-GDP-cobinamide + N1-(5-Phospho-alpha-D-ribosyl)-5,6-dimethylbenzimidazole -> H+ + GMP + Adenosylcobalamin-phosphate  (cytosol)
   Genes: UM146_07040

145. Adenosylcobalamin phosphate phosphatase
   H2O [periplasm] + Adenosylcobalamin-phosphate [cytosol] -> Phosphate [periplasm] + Adenosylcobalamin [cytosol]
   Genes: UM146_14325

146. nicotinic acid mononucleotide pyrophosphorylase, EC 6.3.4.21
   Nicotinate + H2O + 5-Phospho-alpha-D-ribose 1-diphosphate + ATP -> Phosphate + ADP + Nicotinate D-ribonucleotide + Diphosphate  (cytosol)
   Genes: UM146_12890

147. L-aspartate oxidase
   Menaquinone 8 + L-Aspartate -> Iminoaspartate + Menaquinol 8 + H+  (cytosol)
   Genes: UM146_03845

148. L-aspartate oxidase, EC 1.5.99
   Fumarate + L-Aspartate -> Iminoaspartate + Succinate + H+  (cytosol)
   Genes: UM146_03845

149. L-aspartate oxidase, EC 1.4.3.16
   O2 + L-Aspartate -> Hydrogen peroxide + Iminoaspartate + H+  (cytosol)
   Genes: UM146_03845

150. Chorismate pyruvate lyase, EC 4.1.3.40
   chorismate -> 4-Hydroxybenzoate + Pyruvate  (cytosol)
   Genes: UM146_20310

151. cyclic pyranopterin monophosphate synthase, EC 4.1.99.18
   GTP + H2O -> Diphosphate + cyclic pyranopterin monophosphate  (cytosol)
   Genes: UM146_13740 and UM146_13730

152. 3,4-Dihydroxy-2-butanone-4-phosphate synthase, EC 4.1.99.12
   D-Ribulose 5-phosphate -> Formate + H+ + 3,4-dihydroxy-2-butanone 4-phosphate  (cytosol)
   Genes: UM146_01065

153. riboflavin synthase, EC 2.5.1.78, 2.5.1.9
   4-(1-D-Ribitylamino)-5-aminouracil + 3,4-dihydroxy-2-butanone 4-phosphate -> Phosphate + 2 H2O + 6,7-Dimethyl-8-(1-D-ribityl)lumazine  (cytosol)
   Genes: UM146_08835

154. riboflavin synthase, EC 2.5.1.9
   2 6,7-Dimethyl-8-(1-D-ribityl)lumazine -> 4-(1-D-Ribitylamino)-5-aminouracil + Riboflavin  (cytosol)
   Genes: UM146_15285

155. flavin reductase, EC 1.5.1.30, 1.5.1.41
   Riboflavin + H+ + NADPH -> Reduced riboflavin + NADP+  (cytosol)
   Genes: UM146_19475 or (UM146_02775 and UM146_02770)

156. flavin reductase (NAD), EC 1.5.1.36, 1.5.1.41
   Riboflavin + NADH + H+ -> NAD+ + Reduced riboflavin  (cytosol)
   Genes: UM146_19475

157. riboflavin kinase, EC 2.7.1.26
   Riboflavin + ATP -> FMN + H+ + ADP  (cytosol)
   Genes: UM146_22895

158. FMN adenylyltransferase, EC 2.7.7.2
   FMN + H+ + ATP -> Diphosphate + FAD  (cytosol)
   Genes: UM146_22895

159. FMN reductase, EC 1.5.1.-, 1.5.1.36, 1.5.1.39
   NADH + FMN + H+ -> NAD+ + Reduced FMN  (cytosol)
   Genes: UM146_12855 or UM146_19475

160. FMN reductase, EC 1.5.1.-, 1.5.1.38, 1.5.1.39
   FMN + H+ + NADPH -> NADP+ + Reduced FMN  (cytosol)
   Genes: UM146_19475 or UM146_12855 or (UM146_02775 and UM146_02770)

161. 2,3-dihydroxybenzoylserine hydrolase
   H2O + 2,3-dihydroxybenzoylserine -> L-Serine + 2,3-Dihydroxybenzoate  (cytosol)

162. 2,3-dihydro-2,3-dihydroxybenzoate dehydrogenase, EC 1.3.1.28
   NAD+ + 2,3-Dihydro-2,3-dihydroxybenzoate <-> NADH + H+ + 2,3-Dihydroxybenzoate  (cytosol)
   Genes: UM146_14525

163. 2,3-dihydroxybenzoate adenylate synthase, EC 2.7.7.58
   H+ + 2,3-Dihydroxybenzoate + ATP -> Diphosphate + (2,3-Dihydroxybenzoyl)adenylate  (cytosol)
   Genes: UM146_14535

164. enterochelin synthase
   3 L-seryl-AMP + 3 (2,3-Dihydroxybenzoyl)adenylate -> 6 AMP + 9 H+ + Enterochelin  (cytosol)
   Genes: UM146_14595

165. (L-seryl)adenylate synthase
   L-Serine + H+ + ATP <-> L-seryl-AMP + Diphosphate  (cytosol)
   Genes: UM146_14575

166. 1-Deoxy-D-xylulose kinase, EC 2.7.1
   1-deoxy-D-xylulose + ATP -> 1-deoxy-D-xylulose 5-phosphate + H+ + ADP  (cytosol)
   Genes: UM146_17990

167. Erythrose 4-phosphate dehydrogenase, EC 1.2.1.72
   H2O + NAD+ + D-Erythrose 4-phosphate <-> 4-Phospho-D-erythronate + NADH + 2 H+  (cytosol)
   Genes: UM146_01910 or UM146_08250

168. Erythronate 4-phosphate (4per) dehydrogenase, EC 1.1.1.290
   NAD+ + 4-Phospho-D-erythronate <-> NADH + 2-Oxo-3-hydroxy-4-phosphobutanoate + H+  (cytosol)
   Genes: UM146_05210

169. FAD reductase, EC 1.5.1.36, 1.5.1.37, 1.5.1.45
   NADH + H+ + FAD -> NAD+ + FADH2  (cytosol)
   Genes: UM146_19475

170. FAD reductase, EC 1.5.1.30, 1.5.1.45
   H+ + NADPH + FAD -> NADP+ + FADH2  (cytosol)
   Genes: UM146_02775 and UM146_02770

171. GDP diphosphokinase, EC 2.7.6.5
   GDP + ATP -> Guanosine 3',5'-bis(diphosphate) + AMP + H+  (cytosol)
   Genes: UM146_02650 or UM146_18405

172. guanosine-3',5'-bis(diphosphate) 3'-diphosphatase, EC 3.1.7.2
   H2O + Guanosine 3',5'-bis(diphosphate) -> GDP + Diphosphate  (cytosol)
   Genes: UM146_18405

173. glutathione hydralase (periplasmic), EC 3.4.19, 3.4.19.13
   Reduced glutathione + H2O -> L-Glutamate + Cys-Gly  (periplasm)
   Genes: UM146_17325

174. GTP cyclohydrolase I, EC 3.5.4.16
   GTP + H2O -> Formate + 2-Amino-4-hydroxy-6-(erythro-1,2,3-trihydroxypropyl)dihydropteridine triphosphate + H+  (cytosol)
   Genes: UM146_06025

175. 6-carboxy-5,6,7,8-tetrahydropterin synthase, EC 4.1.2.50
   H2O + 2-Amino-4-hydroxy-6-(erythro-1,2,3-trihydroxypropyl)dihydropteridine triphosphate -> 6-carboxy-5,6,7,8-tetrahydropterin + H+ + Acetaldehyde + Inorganic triphosphate  (cytosol)
   Genes: UM146_02765

176. 7-deaza-7-carboxyguanine synthase, EC 4.3.99.3
   H+ + 6-carboxy-5,6,7,8-tetrahydropterin -> Ammonium + 7-deaza-7-carboxyguanine  (cytosol)

177. 7-cyano-7-carbaguanine synthase, EC 6.3.4.20
   Ammonium + 7-deaza-7-carboxyguanine + ATP -> Phosphate + 7-cyano-7-carbaguanine + H2O + H+ + ADP  (cytosol)
   Genes: UM146_15135

178. 7-cyano-7-deazaguanine reductase, EC 1.7.1.13
   7-cyano-7-carbaguanine + 3 H+ + 2 NADPH -> 7-aminomethyl-7-deazaguanine + 2 NADP+  (cytosol)
   Genes: UM146_02595

179. dihydroneopterin triphosphate 2'-epimerase, EC 5.1.99.
   2-Amino-4-hydroxy-6-(erythro-1,2,3-trihydroxypropyl)dihydropteridine triphosphate <-> dihydromonapterin-triphosphate  (cytosol)
   Genes: UM146_05295

180. Dihydroneopterin triphosphate pyrophosphatase, EC 3.6.1.67
   H2O + 2-Amino-4-hydroxy-6-(erythro-1,2,3-trihydroxypropyl)dihydropteridine triphosphate -> H+ + Diphosphate + Dihydroneopterin monophosphate  (cytosol)
   Genes: UM146_23285 or UM146_07825

181. Dihydroneopterin monophosphate dephosphorylase, EC 3.6.1, 3.6.1.-
   Dihydroneopterin monophosphate + H2O -> Dihydroneopterin + Phosphate  (cytosol)

182. dihydroneopterin aldolase reversible, EC 4.1.2.25
   Dihydroneopterin <-> 6-hydroxymethyl dihydropterin + Glycolaldehyde  (cytosol)
   Genes: UM146_01010

183. 6-hydroxymethyl-dihydropterin pyrophosphokinase, EC 2.7.6.3
   6-hydroxymethyl dihydropterin + ATP -> AMP + H+ + 6-hydroxymethyl-dihydropterin pyrophosphate  (cytosol)
   Genes: UM146_23515

184. Dihydroneopterin epimerase
   Dihydroneopterin <-> Dihydromonapterin  (cytosol)
   Genes: UM146_01010

185. Dihydromonapterin reductase
   Dihydromonapterin + H+ + NADPH -> NADP+ + Tetrahydromonapterin  (cytosol)
   Genes: UM146_09135

186. GTP cyclohydrolase II (25drapp), EC 3.5.4.25
   GTP + 3 H2O -> Formate + Diphosphate + 2 H+ + 2,5-Diamino-6-(ribosylamino)-4-(3H)-pyrimidinone 5'-phosphate  (cytosol)
   Genes: UM146_10385

187. diaminohydroxyphosphoribosylaminopryrimidine deaminase (25drapp), EC 3.5.4.26
   2,5-Diamino-6-(ribosylamino)-4-(3H)-pyrimidinone 5'-phosphate + H2O + H+ -> Ammonium + 5-Amino-6-(5'-phosphoribosylamino)uracil  (cytosol)
   Genes: UM146_15290

188. 5-amino-6-(5-phosphoribosylamino)uracil reductase, EC 1.1.1.193
   5-Amino-6-(5'-phosphoribosylamino)uracil + H+ + NADPH -> NADP+ + 5-Amino-6-(5'-phosphoribitylamino)uracil  (cytosol)
   Genes: UM146_15290

189. pyrimidine phosphatase, EC 3.1.3.-, 3.1.3.104
   H2O + 5-Amino-6-(5'-phosphoribitylamino)uracil -> Phosphate + 4-(1-D-Ribitylamino)-5-aminouracil  (cytosol)

190. GTP diphosphokinase, EC 2.7.6.5
   GTP + ATP -> AMP + H+ + Guanosine 3'-diphosphate 5'-triphosphate  (cytosol)
   Genes: UM146_02650

191. guanosine 3'-diphosphate 5'-triphosphate 3'-diphosphatase, EC 3.1.7.2
   Guanosine 3'-diphosphate 5'-triphosphate + H2O -> GTP + Diphosphate  (cytosol)
   Genes: UM146_18405

192. guanosine-5'-triphosphate,3'-diphosphate diphosphatase, EC 3.6.1.11, 3.6.1.40
   H2O + Guanosine 3'-diphosphate 5'-triphosphate -> Phosphate + Guanosine 3',5'-bis(diphosphate) + H+  (cytosol)
   Genes: UM146_19030

193. hydroxyethylthiazole kinase, EC 2.7.1.50
   4-Methyl-5-(2-hydroxyethyl)-thiazole + ATP -> 4-Methyl-5-(2-phosphoethyl)-thiazole + H+ + ADP  (cytosol)
   Genes: UM146_06270

194. hydroxymethylpyrimidine kinase (ATP), EC 2.7.1.49
   4-Amino-5-hydroxymethyl-2-methylpyrimidine + ATP -> 4-Amino-2-methyl-5-phosphomethylpyrimidine + H+ + ADP  (cytosol)
   Genes: UM146_06275 or UM146_04530

195. isochorismate synthase, EC 5.4.4.2
   chorismate <-> Isochorismate  (cytosol)
   Genes: UM146_05470

196. isochorismatase, EC 3.3.2.1
   H2O + Isochorismate -> Pyruvate + 2,3-Dihydro-2,3-dihydroxybenzoate  (cytosol)
   Genes: UM146_14530

197. Isochorismate Synthase
   chorismate -> Isochorismate  (cytosol)
   Genes: UM146_14540

198. Lipoate-ATP adenylate transferase, EC 2.7.7.63, 6.3.1.20
   Lipoate + ATP -> lipoyl-AMP + Diphosphate  (cytosol)
   Genes: UM146_22690

199. Lipoyl-adenylate protein ligase
   lipoyl-AMP -> AMP + lipoate (protein bound)  (cytosol)
   Genes: UM146_22690

200. Lipoyl(octanoyl) transferase
   Octanoyl-ACP (n-C8:0ACP) + H+ -> acyl carrier protein + octanoate (protein bound)  (cytosol)
   Genes: UM146_14365

201. Malonyl-CoA methyltransferase
   S-Adenosyl-L-methionine + Malonyl-CoA -> malonyl-CoA methyl ester + S-Adenosyl-L-homocysteine  (cytosol)
   Genes: UM146_13765

202. 3-Oxo-glutaryl-[ACP] methyl ester synthase
   malonyl-CoA methyl ester + Malonyl-[acyl-carrier protein] + H+ -> CoA + CO2 + 3-Oxo-glutaryl-[acyl-carrier protein] methyl ester  (cytosol)
   Genes: UM146_11870

203. 3-Oxo-glutaryl-[ACP] methyl ester reductase
   3-Oxo-glutaryl-[acyl-carrier protein] methyl ester + H+ + NADPH -> 3-Hydroxyglutaryl-[acyl-carrier protein] methyl ester + NADP+  (cytosol)
   Genes: UM146_11860

204. 3-Oxo-glutaryl-[ACP] methyl ester dehydratase, EC 4.2.1.59
   3-Hydroxyglutaryl-[acyl-carrier protein] methyl ester -> Enoylglutaryl-[acyl-carrier protein] methyl ester + H2O  (cytosol)
   Genes: UM146_23705

205. Enoylglutaryl-[ACP] methyl ester reductase, EC 1.3.1.10
   Enoylglutaryl-[acyl-carrier protein] methyl ester + H+ + NADPH -> NADP+ + Glutaryl-[acyl-carrier protein] methyl ester  (cytosol)
   Genes: UM146_10320

206. 3-Oxo-pimeloyl-[ACP] methyl ester synthase
   Malonyl-[acyl-carrier protein] + Glutaryl-[acyl-carrier protein] methyl ester + H+ -> acyl carrier protein + CO2 + 3-Oxo-pimeloyl-[acyl-carrier protein] methyl ester  (cytosol)
   Genes: UM146_05195

207. 3-Oxo-pimeloyl-[ACP] methyl ester reductase
   H+ + 3-Oxo-pimeloyl-[acyl-carrier protein] methyl ester + NADPH -> 3-Hydroxypimeloyl-[acyl-carrier protein] methyl ester + NADP+  (cytosol)
   Genes: UM146_11860

208. 3-Oxo-pimeloyl-[ACP] methyl ester dehydratase, EC 4.2.1.59
   3-Hydroxypimeloyl-[acyl-carrier protein] methyl ester -> Enoylpimeloyl-[acyl-carrier protein] methyl ester + H2O  (cytosol)
   Genes: UM146_23705

209. Enoylpimeloyl-[ACP] methyl ester reductase, EC 1.3.1.10
   Enoylpimeloyl-[acyl-carrier protein] methyl ester + H+ + NADPH -> NADP+ + Pimeloyl-[acyl-carrier protein] methyl ester  (cytosol)
   Genes: UM146_10320

210. Pimeloyl-[ACP] methyl ester esterase, EC 3.1.1.85
   H2O + Pimeloyl-[acyl-carrier protein] methyl ester -> Methanol + Pimeloyl-[acyl-carrier protein]  (cytosol)
   Genes: UM146_17120

211. 3-methyl-2-oxobutanoate hydroxymethyltransferase, EC 2.1.2.11
   H2O + 3-Methyl-2-oxobutanoate + 5,10-Methylenetetrahydrofolate -> 5,6,7,8-Tetrahydrofolate + 2-Dehydropantoate  (cytosol)
   Genes: UM146_23475

212. 2-dehydropantoate 2-reductase, EC 1.1.1.169
   H+ + 2-Dehydropantoate + NADPH -> NADP+ + (R)-Pantoate  (cytosol)
   Genes: UM146_15235 or UM146_19015

213. NAD diphosphatase, EC 3.6.1.22, 3.6.1.9
   H2O + NAD+ -> AMP + 2 H+ + NMN  (cytosol)
   Genes: UM146_16685 or UM146_04565

214. nicotinamide-nucleotide adenylyltransferase, EC 2.7.7.1, 2.7.7.18
   H+ + NMN + ATP -> NAD+ + Diphosphate  (cytosol)
   Genes: UM146_22710 or UM146_14320

215. nicotinamide-nucleotide amidase, EC 3.5.1.42
   H2O + NMN -> Ammonium + Nicotinate D-ribonucleotide  (cytosol)

216. NMN nucleosidase, EC 3.2.2.14
   H2O + NMN -> Nicotinamide + alpha-D-Ribose 5-phosphate + H+  (cytosol)

217. nicotinamidase, EC 3.5.1.19
   H2O + Nicotinamide -> Ammonium + Nicotinate  (cytosol)
   Genes: UM146_08305

218. NAD kinase, EC 2.7.1.23
   NAD+ + ATP -> NADP+ + H+ + ADP  (cytosol)
   Genes: UM146_03640

219. NAD nucleosidase, EC 3.2.2.5, 3.2.2.6, 3.5.1.-
   H2O + NAD+ -> ADPribose + Nicotinamide + H+  (cytosol)

220. NADP phosphatase, EC 3.1.3.-, 3.1.3.1, 3.1.3.2
   H2O + NADP+ -> Phosphate + NAD+  (cytosol)

221. NAD synthase (nh3), EC 6.3.1.5, 6.3.5.1
   Ammonium + Deamino-NAD+ + ATP -> NAD+ + AMP + H+ + Diphosphate  (cytosol)
   Genes: UM146_08450

222. Octanoate non-lipoylated apo domain ligase
   octanoate (n-C8:0) + H+ + ATP -> AMP + Diphosphate + octanoate (protein bound)  (cytosol)
   Genes: UM146_22690

223. thiamine kinase, EC 2.7.1.89
   Thiamin + ATP -> H+ + ADP + Thiamin monophosphate  (cytosol)
   Genes: UM146_11795

224. tyrosine lyase, EC 4.1.99.19
   L-Tyrosine + S-Adenosyl-L-methionine + NADPH -> L-Methionine + NADP+ + 5'-Deoxyadenosine + p-Cresol + H+ + dehydroglycine  (cytosol)
   Genes: UM146_16715

225. Biotin sulfoxide reductase
   NADH + d-biotin d-sulfoxide + H+ -> H2O + NAD+ + Biotin  (cytosol)
   Genes: UM146_17925

226. nmn hydrolysis, EC 3.1.3.-, 3.1.3.5
   H2O + NMN -> N-Ribosylnicotinamide + Phosphate  (extracellular space)
   Genes: UM146_02765

227. ribosylnicotinamide kinase, EC 2.7.1.22
   ATP + N-Ribosylnicotinamide -> H+ + NMN + ADP  (cytosol)
   Genes: UM146_22710

228. Biotin sulfoxide reductase, EC 1.-.-.-
   d-biotin d-sulfoxide + H+ + NADPH -> H2O + NADP+ + Biotin  (cytosol)
   Genes: UM146_17925

Subsystem: Cofactor and Prosthetic Group Biosynthesis